One subsystem of AGORA2 Bacillus thuringiensis BMB171, a genome-scale metabolic model of Bacillus thuringiensis BMB171, version 2.01: 3 reactions and 1 gene.

reaction | equation | compartment | EC | gene rule | PMID
Myo-Inositol 1-Phosphatase | Water + 1D-myo-inositol 1-phosphate(2-) -> myo-inositol + hydrogenphosphate | cytosol | 3.1.3.25 | BMB171_RS19630 | -
Myo-Inositol 3-Phosphatase | Water + 1D-myo-inositol 3-phosphate(2-) -> myo-inositol + hydrogenphosphate | cytosol | 3.1.3.25 | BMB171_RS19630 | -
Myo-Inositol 4-Phosphatase | Water + 1D-myo-inositol 4-phosphate(2-) -> myo-inositol + hydrogenphosphate | cytosol | 3.1.3.25 | BMB171_RS19630 | -

Subsystem: Inositol phosphate metabolism